Arginine and proline metabolism in Methanocaldococcus vulcanius (strain ATCC 700851 / DSM 12094 / M7)
Subsystem of Path2Models BMID000000140852, a genome-scale metabolic model of Methanocaldococcus vulcanius (strain ATCC 700851 / DSM 12094 / M7). It holds 27 reactions and 38 genes.
The model assigns no subsystems; reactions are grouped by the KEGG pathway of their KEGG reaction, so a group may be only a fragment of its pathway. Arrows are two-way because the pipeline did not curate directions.

1. 2-(Nomega-L-arginino)succinate arginine-lyase (fumarate-forming) (MNXR782_i), EC 4.3.2.1
   L-argininium(1+) + fumarate(2-) <=> (N(omega)-L-arginino)succinate(1-)  (intracellular)
   Genes: argH or MetaCyc_GHFP_17_MONOMER

2. L-Citrulline:L-aspartate ligase (AMP-forming) (MNXR783_i), EC 6.3.4.5
   H(+) + diphosphate(3-) + AMP + (N(omega)-L-arginino)succinate(1-) <=> L-citrulline zwitterion + ATP + L-aspartate(1-)  (intracellular)
   Genes: METVU_RS05165 or MetaCyc_GHFP_1070_MONOMER

3. Carbamoyl-phosphate:L-ornithine carbamoyltransferase (MNXR3940_i), EC 2.1.3.3
   H(+) + L-citrulline zwitterion + phosphate <=> L-ornithinium(1+) + carbamoyl phosphate(2-)  (intracellular)
   Genes: argF or MetaCyc_GHFP_1397_MONOMER

4. N2-Acetyl-L-ornithine amidohydrolase (MNXR437_i), EC 3.5.1.14, 3.5.1.16
   H2O + N(2)-acetyl-L-ornithine zwitterion <=> L-ornithinium(1+) + acetate  (intracellular)
   Genes: METVU_RS05585 or argJ

5. N2-Acetyl-L-ornithine:L-glutamate N-acetyltransferase (MNXR33559_i), EC 2.3.1.35
   L-ornithinium(1+) + N-acetyl-L-glutamate(2-) <=> N(2)-acetyl-L-ornithine zwitterion + L-glutamate  (intracellular)
   Genes: argJ or METVU_RS05585 or MetaCyc_GHFP_1674_MONOMER

6. N2-Acetyl-L-ornithine:2-oxoglutarate aminotransferase (MNXR30610_i), EC 2.6.1.11
   2-oxoglutarate + N(2)-acetyl-L-ornithine zwitterion <=> 2-acetamido-5-oxopentanoate + L-glutamate  (intracellular)
   Genes: METVU_RS03100 or MetaCyc_GHFP_643_MONOMER

7. N-acetyl-L-glutamate-5-semialdehyde:NADP+ 5-oxidoreductase (phosphrylating) (MNXR571_i), EC 1.2.1.38
   H(+) + N-acetyl-L-gamma-glutamyl phosphate(3-) + NADPH <=> 2-acetamido-5-oxopentanoate + NADP(+) + phosphate  (intracellular)
   Genes: argC or MetaCyc_GHFP_672_MONOMER

8. L-Glutamate:NADP+ oxidoreductase (deaminating) (MNXR33333_i), EC 1.4.1.13, 1.4.1.2, 1.4.1.3, 1.4.1.4
   H2O + NADP(+) + L-glutamate <=> H(+) + NH4(+) + 2-oxoglutarate + NADPH  (intracellular)
   Genes: METVU_RS01700 or METVU_RS03285 or MetaCyc_GHFP_905_MONOMER or MetaCyc_GHFP_904_MONOMER

9. L-erythro-4-hydroxyglutamate:2-oxoglutarate aminotransferase (MNXR59766_i), EC 2.6.1.1, 2.6.1.23
   2-oxoglutarate + 4-hydroxy-L-glutamate(1-) <=> L-glutamate + D-4-hydroxy-2-oxoglutarate  (intracellular)
   Genes: METVU_RS01700 or METVU_RS03285

10. D-Aspartate:2-oxoglutarate aminotransferase (MNXR59767_i), EC 2.6.1.21
   4-hydroxy-L-glutamate(1-) + oxaloacetate <=> D-4-hydroxy-2-oxoglutarate + D-aspartate(1-)  (intracellular)
   Genes: METVU_RS01700 or METVU_RS03285

11. L-Glutamate:ammonia ligase (ADP-forming) (MNXR32767_i), EC 6.3.1.2
   H(+) + L-glutamine zwitterion + ADP + phosphate <=> NH4(+) + ATP + L-glutamate  (intracellular)
   Genes: glnA or MetaCyc_GHFP_1760_MONOMER

12. acetyl-CoA:L-glutamate N-acetyltransferase (MNXR30582_i), EC 2.1.4.1, 2.3.1.1
   H(+) + CoA + N-acetyl-L-glutamate(2-) <=> acetyl-CoA(4-) + L-glutamate  (intracellular)
   Genes: argJ or MetaCyc_GHFP_1674_MONOMER

13. L-Glutamine amidohydrolase (MNXR32746_i), EC 1.4.1.13, 1.4.7.1, 3.5.1.2, 3.5.1.38, 4.3.3.6, 6.3.5.4, 6.3.5.5
   H2O + L-glutamine zwitterion <=> NH4(+) + L-glutamate  (intracellular)
   Genes: glnA or MetaCyc_GHFP_166_MONOMER or MetaCyc_GHFP_905_MONOMER or MetaCyc_GHFP_1183_MONOMER or MetaCyc_GHFP_1362_MONOMER or MetaCyc_GHFP_1366_MONOMER or MetaCyc_GHFP_1443_MONOMER or MetaCyc_GHFP_904_MONOMER

14. L-glutamate:NAD+ oxidoreductase (deaminating) (MNXR32818_i), EC 1.4.1.2, 1.4.1.3, 1.4.1.4
   H2O + NAD(+) + L-glutamate <=> H(+) + NADH(2-) + NH4(+) + 2-oxoglutarate  (intracellular)
   Genes: METVU_RS01700 or METVU_RS03285

15. N4-Acetylaminobutanal:NAD+ oxidoreductase (MNXR3689_i), EC 1.2.1.3
   2 H(+) + NADH(2-) + 4-acetamidobutanoate <=> 4-acetamidobutanal + H2O + NAD(+)  (intracellular)
   Genes: MetaCyc_GHFP_775_MONOMER

16. N-succinyl-L-glutamate 5-semialdehyde:NAD+ oxidoreductase (MNXR4831_i), EC 1.2.1.71
   2 H(+) + NADH(2-) + N-(3-carboxylatopropanoyl)-L-glutamate(3-) <=> N-succinyl-L-glutamic 5-semialdehyde(2-) + H2O + NAD(+)  (intracellular)
   Genes: MetaCyc_GHFP_775_MONOMER

17. Carbon-dioxide:ammonia ligase (ADP-forming,carbamate-phosphorylating) (MNXR6370_i), EC 6.3.4.16
   3 H(+) + carbamoyl phosphate(2-) + 2 ADP + phosphate <=> CO(2) + NH4(+) + H2O + 2 ATP  (intracellular)
   Genes: MetaCyc_GHFP_1362_MONOMER or MetaCyc_GHFP_1366_MONOMER or MetaCyc_GHFP_1443_MONOMER

18. S-adenosyl-L-methionine carboxy-lyase [(5-deoxy-5-adenosyl)(3-aminopropyl)methylsulfonium-forming] (MNXR484_i), EC 4.1.1.50
   H(+) + S-adenosyl-L-methionine <=> CO(2) + S-adenosylmethioninaminium  (intracellular)
   Genes: speD or MetaCyc_GHFP_507_MONOMER

19. S-adenosylmethioninamine:putrescine 3-aminopropyltransferase (MNXR4892_i), EC 2.5.1.16
   H(+) + spermidine(3+) + 5'-S-methyl-5'-thioadenosine <=> putrescine + S-adenosylmethioninaminium  (intracellular)
   Genes: speE or MetaCyc_GHFP_508_MONOMER

20. S-adenosylmethioninamine:spermidine 3-aminopropyltransferase (MNXR4895_i), EC 2.5.1.16, 2.5.1.22
   H(+) + 5'-S-methyl-5'-thioadenosine + spermine(4+) <=> spermidine(3+) + S-adenosylmethioninaminium  (intracellular)
   Genes: speE

21. Agmatine amidinohydrolase (MNXR558_i), EC 3.5.3.11
   H2O + agmatinium(2+) <=> urea + putrescine  (intracellular)
   Genes: speB or MetaCyc_GHFP_242_MONOMER

22. L-arginine carboxy-lyase (agmatine-forming) (MNXR778_i), EC 4.1.1.19
   H(+) + L-argininium(1+) <=> CO(2) + agmatinium(2+)  (intracellular)
   Genes: METVU_RS02460 or MetaCyc_GHFP_506_MONOMER

23. ATP:carbamate phosphotransferase (MNXR1064_i), EC 2.7.2.2
   2 H(+) + carbamoyl phosphate(2-) + ADP <=> CO(2) + NH4(+) + ATP  (intracellular)

24. ATP:L-glutamate 5-phosphotransferase (MNXR32778_i), EC 2.7.2.11
   ATP + L-glutamate <=> L-gamma-glutamyl phosphate(2-) + ADP  (intracellular)
   Genes: MetaCyc_GHFP_232_MONOMER or MetaCyc_GHFP_310_MONOMER

25. N-acetyl-L-citrulline amidohydrolase (MNXR8886_i), EC 3.5.1.16, 3.5.1.-
   H2O + N-acetyl-L-citrullinate <=> L-citrulline zwitterion + acetate  (intracellular)
   Genes: METVU_RS05585

26. ATP:N-acetyl-L-glutamate 5-phosphotransferase (MNXR382_i), EC 2.7.2.8
   ATP + N-acetyl-L-glutamate(2-) <=> N-acetyl-L-gamma-glutamyl phosphate(3-) + ADP  (intracellular)
   Genes: argB or MetaCyc_GHFP_53_MONOMER

27. Creatinine amidohydrolase (MNXR6028_i), EC 3.5.2.10
   creatinine + H2O <=> creatine zwitterion  (intracellular)
   Genes: MetaCyc_GHFP_798_MONOMER